5-aminoimidazole ribonucleotide biosynthesis I in an organism or community that the file does not name
Subsystem of SRR22360819_bin.4 (ParkinsonLab/Chicken_microbiome), a genome-scale metabolic model of an organism or community that the file does not name. It holds 3 reactions and 3 genes.

- H2O + L-Glutamine + PRPP → H+ + PPi + L-Glutamate + 5-Phosphoribosylamine in the cytosol. 5-phosphoribosylamine:diphosphate phospho-alpha-D-ribosyltransferase (glutamate-amidating) (EC 2.4.2.14), encoded by k141_172357_1733_378. KEGG R01072; MetaNetX MNXR100287.
- ATP + Glycine + 5-Phosphoribosylamine → H+ + ADP + Phosphate + GAR in the cytosol. 5-Phospho-D-ribosylamine:glycine ligase (ADP-forming) (EC 6.3.4.13, 6.3.1.3), encoded by k141_78647_2327_1071. KEGG R04144; MetaNetX MNXR103139.
- ATP + 5'-Phosphoribosylformylglycinamidine → H+ + ADP + Phosphate + AIR in the cytosol. 2-(Formamido)-N1-(5-phosphoribosyl)acetamidine cyclo-ligase (ADP-forming) (EC 6.3.3.1), encoded by k141_78647_6133_5132. MetaNetX MNXR108734.

Genes: k141_172357_1733_378, k141_78647_2327_1071, k141_78647_6133_5132